Microbial metabolism in diverse environments - Lysobacter enzymogenes C3 (part 2 of 2)
KEGG pathway lez01120
Organism: Lysobacter enzymogenes C3 (Prokaryotes > Bacteria > other Gammaproteobacteria > Lysobacter)
Derived from the reference map by orthology, which does not show that the pathway is active here.

## Further reactions
L-Glutamate <=> 2-Oxoglutarate. L-Glutamate + NAD+ + H2O <=> 2-Oxoglutarate + Ammonia + NADH + H+ (R00243, EC 1.4.1.2). Catalysed by glutamate dehydrogenase: GLE_2691.
2-Oxoglutarate <=> Succinyl-CoA. 2-Oxoglutarate + CoA + NAD+ <=> Succinyl-CoA + CO2 + NADH + H+ (R08549, EC 1.2.1.105). Catalysed by 2-oxoglutarate dehydrogenase E1 component: sucA (GLE_2723); dihydrolipoyl dehydrogenase: GLE_0677, GLE_2725; 2-oxoglutarate dehydrogenase E2 component (dihydrolipoamide succinyltransferase): sucB (GLE_2724).
L-Glutamate <=> L-Glutamyl-tRNA(Glu). tRNA(Glu) + L-Glutamate + ATP <=> L-Glutamyl-tRNA(Glu) + Diphosphate + AMP (R05578, EC 6.1.1.17). Catalysed by glutamyl-tRNA synthetase: gltX (GLE_1348).
L-Glutamyl-tRNA(Glu) <=> (S)-4-Amino-5-oxopentanoate. L-Glutamyl-tRNA(Glu) + NADPH + H+ <=> (S)-4-Amino-5-oxopentanoate + tRNA(Glu) + NADP+ (R04109, EC 1.2.1.70). Catalysed by glutamyl-tRNA reductase: hemA (GLE_3814).
(S)-4-Amino-5-oxopentanoate <=> 5-Aminolevulinate. 5-Aminolevulinate <=> (S)-4-Amino-5-oxopentanoate (R02272, EC 5.4.3.8). Catalysed by glutamate-1-semialdehyde 2,1-aminomutase: hemL (GLE_0873).
5-Aminolevulinate <=> Porphobilinogen. 2 5-Aminolevulinate <=> Porphobilinogen + 2 H2O (R00036, EC 4.2.1.24). Catalysed by porphobilinogen synthase: hemB (GLE_4992).
Porphobilinogen <=> Hydroxymethylbilane. 4 Porphobilinogen + H2O <=> Hydroxymethylbilane + 4 Ammonia (R00084, EC 2.5.1.61). Catalysed by hydroxymethylbilane synthase: hemC (GLE_4552).
Hydroxymethylbilane <=> Uroporphyrinogen III. Hydroxymethylbilane <=> Uroporphyrinogen III + H2O (R03165, EC 4.2.1.75). Catalysed by uroporphyrinogen-III synthase: hemD (GLE_5035).
Uroporphyrinogen III <=> Precorrin 2. 2 S-Adenosyl-L-methionine + Uroporphyrinogen III <=> 2 S-Adenosyl-L-homocysteine + Precorrin 2 (R03194, EC 2.1.1.107). Catalysed by uroporphyrin-III C-methyltransferase / precorrin-2 dehydrogenase / sirohydrochlorin ferrochelatase: cobA (GLE_1230); uroporphyrin-III C-methyltransferase: cysG (GLE_5036).
Precorrin 2 <=> Sirohydrochlorin. Precorrin 2 + NAD+ <=> Sirohydrochlorin + NADH + H+ (R03947, EC 1.3.1.76). Catalysed by uroporphyrin-III C-methyltransferase / precorrin-2 dehydrogenase / sirohydrochlorin ferrochelatase: cobA.
Isocitrate <=> Glyoxylate. Isocitrate <=> Succinate + Glyoxylate (R00479, EC 4.1.3.1). Catalysed by isocitrate/methylisocitrate lyase: aceA.
Isocitrate <=> 2-Oxoglutarate. Isocitrate + NAD+ <=> 2-Oxoglutarate + CO2 + NADH + H+ (R00709, EC 1.1.1.41). Catalysed by isocitrate dehydrogenase (NAD+): GLE_1654.
3-Phospho-D-glycerate <=> 3-Phosphonooxypyruvate. 3-Phospho-D-glycerate + NAD+ <=> 3-Phosphonooxypyruvate + NADH + H+ (R01513, EC 1.1.1.95). Catalysed by D-3-phosphoglycerate dehydrogenase / 2-oxoglutarate reductase: serA (GLE_1332).
D-Fructose 6-phosphate <=> D-Fructose 1,6-bisphosphate. Diphosphate + D-Fructose 6-phosphate <=> Orthophosphate + D-Fructose 1,6-bisphosphate (R00764, EC 2.7.1.90). Catalysed by ATP-dependent phosphofructokinase / diphosphate-dependent phosphofructokinase: pfkA.
D-Ribose 5-phosphate <=> 5-Phospho-alpha-D-ribose 1-diphosphate. ATP + D-Ribose 5-phosphate <=> AMP + 5-Phospho-alpha-D-ribose 1-diphosphate (R01049, EC 2.7.6.1). Catalysed by ribose-phosphate pyrophosphokinase: prs (GLE_3809).
Hydrogen sulfide + O-Acetyl-L-serine <=> Acetate + L-Cysteine. O-Acetyl-L-serine + Hydrogen sulfide <=> L-Cysteine + Acetate (R00897, EC 2.5.1.47). Catalysed by cysteine synthase: cysK (GLE_0989), cysK (GLE_1229).
L-Serine <=> 5,10-Methylenetetrahydromethanopterin. L-Serine + 5,6,7,8-Tetrahydromethanopterin <=> 5,10-Methylenetetrahydromethanopterin + Glycine + H2O (R09099, EC 2.1.2.1). Catalysed by glycine hydroxymethyltransferase: glyA.
2-Phospho-D-glycerate <=> 3-Phospho-D-glycerate (R01518, EC 5.4.2.12). Catalysed by 2,3-bisphosphoglycerate-independent phosphoglycerate mutase: gpmI (GLE_0272).
alpha-D-Glucose 6-phosphate <=> beta-D-Fructose 6-phosphate (R02740, EC 5.3.1.9). Catalysed by glucose-6-phosphate isomerase: pgi.
Homogentisate <=> 4-Maleylacetoacetate. Homogentisate + Oxygen <=> 4-Maleylacetoacetate (R02519, EC 1.13.11.5). Catalysed by homogentisate 1,2-dioxygenase: hmgA (GLE_4302), hmgA (GLE_5298).
4-Maleylacetoacetate <=> 4-Fumarylacetoacetate (R03181, EC 5.2.1.2). Catalysed by maleylacetoacetate isomerase: maiA (GLE_4256).
3-Fumarylpyruvate <=> Fumarate + Pyruvate. 3-Fumarylpyruvate + H2O <=> Fumarate + Pyruvate (R01085, EC 3.7.1.20). Catalysed by fumarylpyruvate hydrolase: GLE_1001.
S-(Hydroxymethyl)glutathione <=> S-Formylglutathione. S-(Hydroxymethyl)glutathione + NAD+ <=> S-Formylglutathione + NADH + H+ (R06983, EC 1.1.1.284). Catalysed by S-(hydroxymethyl)glutathione dehydrogenase / alcohol dehydrogenase: GLE_4842.
S-Formylglutathione <=> Formate. S-Formylglutathione + H2O <=> Formate + Glutathione (R00527, EC 3.1.2.12). Catalysed by S-formylglutathione hydrolase: fghA (GLE_4840).
D-Gluconic acid <=> 2-Keto-D-gluconic acid. D-Gluconic acid + NADP+ <=> 2-Keto-D-gluconic acid + NADPH + H+ (R01739, EC 1.1.1.215). Catalysed by glyoxylate/hydroxypyruvate/2-ketogluconate reductase: GLE_2141.
L-Aspartate 4-semialdehyde <=> (2S,4S)-4-Hydroxy-2,3,4,5-tetrahydrodipicolinate. L-Aspartate 4-semialdehyde + Pyruvate <=> (2S,4S)-4-Hydroxy-2,3,4,5-tetrahydrodipicolinate + H2O (R10147, EC 4.3.3.7). Catalysed by 4-hydroxy-tetrahydrodipicolinate synthase: dapA (GLE_3183), GLE_3683.
3-Hydroxypimeloyl-CoA <=> 3-Oxopimeloyl-CoA. 3-Hydroxypimeloyl-CoA + NAD+ <=> 3-Oxopimeloyl-CoA + NADH + H+ (R05305, EC 1.1.1.35). Catalysed by 3-hydroxyacyl-CoA dehydrogenase / enoyl-CoA hydratase / 3-hydroxybutyryl-CoA epimerase: fadJ; 3-hydroxyacyl-CoA dehydrogenase: fadB.
3-Oxopimeloyl-CoA <=> Glutaryl-CoA. 3-Oxopimeloyl-CoA + CoA <=> Glutaryl-CoA + Acetyl-CoA (R05586, EC 2.3.1.16). Catalysed by acetyl-CoA acyltransferase: GLE_2914.
Ammonia <=> L-Glutamine. ATP + L-Glutamate + Ammonia <=> ADP + Orthophosphate + L-Glutamine (R00253, EC 6.3.1.2). Catalysed by glutamine synthetase: glnA (GLE_5142).
Acrylic acid <=> Acrylamide. Acrylic acid + Ammonia <=> Acrylamide + H2O (R05551, EC 3.5.1.4). Catalysed by amidase: GLE_3761.
3'-Phosphoadenylyl sulfate <=> Adenylyl sulfate. 3'-Phosphoadenylyl sulfate + H2O <=> Adenylyl sulfate + Orthophosphate (R00508, EC 3.1.3.7). Catalysed by 3'(2'), 5'-bisphosphate nucleotidase: cysQ (GLE_3944).
Sulfite <=> Sulfate. Sulfite + Quinone + H2O <=> Sulfate + Hydroquinone (R11487, EC 1.8.5.6). Catalysed by sulfite dehydrogenase (quinone) subunit SoeA: GLE_4545; sulfite dehydrogenase (quinone) subunit SoeB: GLE_4547; sulfite dehydrogenase (quinone) subunit SoeC: dmsC (GLE_4548).
O-Succinyl-L-homoserine + Hydrogen sulfide <=> L-Homocysteine + Succinate (R01288, EC 2.5.1.48). Catalysed by cystathionine gamma-synthase: metB (GLE_1123).
Thiosulfate <=> Sulfite. Thiosulfate + Cyanide ion <=> Sulfite + Thiocyanate (R01931, EC 2.8.1.1). Catalysed by thiosulfate/3-mercaptopyruvate sulfurtransferase: GLE_3305.
D-Glucose 1-phosphate <=> UDP-glucose. UTP + D-Glucose 1-phosphate <=> Diphosphate + UDP-glucose (R00289, EC 2.7.7.9). Catalysed by UTP--glucose-1-phosphate uridylyltransferase: galU (GLE_2919).
UDP-glucose <=> UDP-glucuronate. UDP-glucose + H2O + 2 NAD+ <=> UDP-glucuronate + 2 NADH + 2 H+ (R00286, EC 1.1.1.22). Catalysed by UDPglucose 6-dehydrogenase: ugd (GLE_2703).
Ethanol <=> Acetaldehyde. Ethanol + NADP+ <=> Acetaldehyde + NADPH + H+ (R00746, EC 1.1.1.2). Catalysed by alcohol dehydrogenase (NADP+): GLE_0667.
Ethanol <=> Acetaldehyde. Ethanol + NAD+ <=> Acetaldehyde + NADH + H+ (R00754, EC 1.1.1.1). Catalysed by S-(hydroxymethyl)glutathione dehydrogenase / alcohol dehydrogenase: GLE_4842.
D-Fructose 1-phosphate <=> Glycerone phosphate. D-Fructose 1-phosphate <=> Glycerone phosphate + D-Glyceraldehyde (R02568, EC 4.1.2.13). Catalysed by fructose-bisphosphate aldolase, class I: fba.
beta-D-Glucose <=> beta-D-Glucose 6-phosphate. ATP + beta-D-Glucose <=> ADP + beta-D-Glucose 6-phosphate (R01600, EC 2.7.1.2). Catalysed by glucokinase: glk (GLE_2776), glk (GLE_3662), glk (GLE_5159).
alpha-D-Glucose <=> alpha-D-Glucose 6-phosphate. ATP + alpha-D-Glucose <=> ADP + alpha-D-Glucose 6-phosphate (R01786, EC 2.7.1.2). Catalysed by glucokinase: glk.
D-Glucose 1-phosphate <=> alpha-D-Glucose 6-phosphate (R00959, EC 5.4.2.2). Catalysed by phosphomannomutase / phosphoglucomutase: GLE_0254.
Butanoyl-CoA <=> Crotonoyl-CoA. Butanoyl-CoA + NAD+ <=> Crotonoyl-CoA + NADH + H+ (R01171, EC 1.3.1.44). Catalysed by enoyl-[acyl-carrier protein] reductase / trans-2-enoyl-CoA reductase (NAD+): GLE_0533.
Benzoyl phosphate <=> Benzoate. Benzoyl phosphate + H2O <=> Benzoate + Orthophosphate (R01421, EC 3.6.1.7). Catalysed by acylphosphatase: acyP (GLE_3828).
Pyridoxamine <=> Pyridoxal. Pyridoxamine + H2O + Oxygen <=> Pyridoxal + Ammonia + Hydrogen peroxide (R01710, EC 1.4.3.5). Catalysed by pyridoxamine 5'-phosphate oxidase: pdxH (GLE_1154).
Pyridoxine <=> Pyridoxal. Pyridoxine + Oxygen <=> Pyridoxal + Hydrogen peroxide (R01711, EC 1.4.3.5). Catalysed by pyridoxamine 5'-phosphate oxidase: pdxH.
L-Homoserine <=> O-Phospho-L-homoserine. ATP + L-Homoserine <=> ADP + O-Phospho-L-homoserine (R01771, EC 2.7.1.39). Catalysed by homoserine kinase: thrB (GLE_0828).
O-Phospho-L-homoserine <=> L-Threonine. O-Phospho-L-homoserine + H2O <=> L-Threonine + Orthophosphate (R01466, EC 4.2.3.1). Catalysed by threonine synthase: thrC (GLE_0827).
L-Homoserine <=> L-Aspartate 4-semialdehyde. L-Homoserine + NAD+ <=> L-Aspartate 4-semialdehyde + NADH + H+ (R01773, EC 1.1.1.3). Catalysed by homoserine dehydrogenase: GLE_1124; bifunctional aspartokinase / homoserine dehydrogenase 1: GLE_0829.
L-Homoserine <=> L-Aspartate 4-semialdehyde. L-Homoserine + NADP+ <=> L-Aspartate 4-semialdehyde + NADPH + H+ (R01775, EC 1.1.1.3). Catalysed by homoserine dehydrogenase: GLE_1124; bifunctional aspartokinase / homoserine dehydrogenase 1: GLE_0829.
L-Homoserine <=> O-Succinyl-L-homoserine. Succinyl-CoA + L-Homoserine <=> CoA + O-Succinyl-L-homoserine (R01777, EC 2.3.1.46). Catalysed by homoserine O-acetyltransferase/O-succinyltransferase: GLE_1122, metX (GLE_2836).
N-Succinyl-LL-2,6-diaminoheptanedioate <=> LL-2,6-Diaminoheptanedioate. N-Succinyl-LL-2,6-diaminoheptanedioate + H2O <=> Succinate + LL-2,6-Diaminoheptanedioate (R02734, EC 3.5.1.18). Catalysed by succinyl-diaminopimelate desuccinylase: GLE_3349.
LL-2,6-Diaminoheptanedioate <=> meso-2,6-Diaminoheptanedioate (R02735, EC 5.1.1.7). Catalysed by diaminopimelate epimerase: dapF (GLE_4534).
meso-2,6-Diaminoheptanedioate <=> L-Lysine. meso-2,6-Diaminoheptanedioate <=> L-Lysine + CO2 (R00451, EC 4.1.1.20). Catalysed by bifunctional diaminopimelate decarboxylase / aspartate kinase: lysA.
L-Fuculose 1-phosphate <=> (S)-Lactaldehyde + Glycerone phosphate. L-Fuculose 1-phosphate <=> Glycerone phosphate + (S)-Lactaldehyde (R02262, EC 4.1.2.17). Catalysed by L-fuculose-phosphate aldolase: GLE_3684.
3-Hydroxy-3-(4-methylpent-3-en-1-yl)glutaryl-CoA <=> 7-Methyl-3-oxo-6-octenoyl-CoA. 3-Hydroxy-3-(4-methylpent-3-en-1-yl)glutaryl-CoA <=> 7-Methyl-3-oxo-6-octenoyl-CoA + Acetate (R08090, EC 4.1.3.4). Catalysed by hydroxymethylglutaryl-CoA lyase: mvaB (GLE_1948).
7-Methyl-3-oxo-6-octenoyl-CoA <=> 5-Methylhex-4-enoyl-CoA + Acetyl-CoA. 7-Methyl-3-oxo-6-octenoyl-CoA + CoA <=> 5-Methylhex-4-enoyl-CoA + Acetyl-CoA (R08091, EC 2.3.1.16). Catalysed by acetyl-CoA acyltransferase: GLE_2914.
(2E)-5-Methylhexa-2,4-dienoyl-CoA <=> 3-Hydroxy-5-methylhex-4-enoyl-CoA. (2E)-5-Methylhexa-2,4-dienoyl-CoA + H2O <=> 3-Hydroxy-5-methylhex-4-enoyl-CoA (R08093, EC 4.2.1.17). Catalysed by 3-hydroxyacyl-CoA dehydrogenase / enoyl-CoA hydratase / 3-hydroxybutyryl-CoA epimerase: fadJ.
3-Hydroxy-5-methylhex-4-enoyl-CoA <=> 5-Methyl-3-oxo-4-hexenoyl-CoA. 3-Hydroxy-5-methylhex-4-enoyl-CoA + NAD+ <=> 5-Methyl-3-oxo-4-hexenoyl-CoA + NADH + H+ (R08094, EC 1.1.1.35). Catalysed by 3-hydroxyacyl-CoA dehydrogenase / enoyl-CoA hydratase / 3-hydroxybutyryl-CoA epimerase: fadJ.
5-Methyl-3-oxo-4-hexenoyl-CoA <=> 3-Methylcrotonyl-CoA. 5-Methyl-3-oxo-4-hexenoyl-CoA + CoA <=> 3-Methylcrotonyl-CoA + Acetyl-CoA (R08095, EC 2.3.1.16). Catalysed by acetyl-CoA acyltransferase: GLE_2914.
O-Phospho-L-serine <=> 3-Phosphonooxypyruvate. O-Phospho-L-serine + 2-Oxoglutarate <=> 3-Phosphonooxypyruvate + L-Glutamate (R04173, EC 2.6.1.52). Catalysed by phosphoserine aminotransferase: serC (GLE_2984).
2,3,4,5-Tetrahydrodipicolinate <=> (2S,4S)-4-Hydroxy-2,3,4,5-tetrahydrodipicolinate. 2,3,4,5-Tetrahydrodipicolinate + NAD+ + H2O <=> (2S,4S)-4-Hydroxy-2,3,4,5-tetrahydrodipicolinate + NADH + H+ (R04198, EC 1.17.1.8). Catalysed by 4-hydroxy-tetrahydrodipicolinate reductase: dapB (GLE_2236).
2,3,4,5-Tetrahydrodipicolinate <=> (2S,4S)-4-Hydroxy-2,3,4,5-tetrahydrodipicolinate. 2,3,4,5-Tetrahydrodipicolinate + NADP+ + H2O <=> (2S,4S)-4-Hydroxy-2,3,4,5-tetrahydrodipicolinate + NADPH + H+ (R04199, EC 1.17.1.8). Catalysed by 4-hydroxy-tetrahydrodipicolinate reductase: dapB.
Protoanemonin <=> cis-Acetylacrylate. Protoanemonin + H2O <=> cis-Acetylacrylate (R05510, EC 3.1.1.45). Catalysed by carboxymethylenebutenolidase: GLE_3138.
2,3,4,5-Tetrahydrodipicolinate <=> N-Succinyl-2-L-amino-6-oxoheptanedioate. Succinyl-CoA + 2,3,4,5-Tetrahydrodipicolinate + H2O <=> CoA + N-Succinyl-2-L-amino-6-oxoheptanedioate (R04365, EC 2.3.1.117). Catalysed by 2,3,4,5-tetrahydropyridine-2,6-dicarboxylate N-succinyltransferase: dapD (GLE_3358).
N-Succinyl-LL-2,6-diaminoheptanedioate <=> N-Succinyl-2-L-amino-6-oxoheptanedioate. N-Succinyl-LL-2,6-diaminoheptanedioate + 2-Oxoglutarate <=> N-Succinyl-2-L-amino-6-oxoheptanedioate + L-Glutamate (R04475, EC 2.6.1.17). Catalysed by acetylornithine/N-succinyldiaminopimelate aminotransferase: astC (GLE_0870).
cis-4-Carboxymethylenebut-2-en-4-olide <=> 2-Maleylacetate. cis-4-Carboxymethylenebut-2-en-4-olide + H2O <=> 2-Maleylacetate (R03893, EC 3.1.1.45). Catalysed by carboxymethylenebutenolidase: GLE_3138.
trans-3-Chloro-2-propene-1-ol <=> trans-3-Chloroallyl aldehyde. trans-3-Chloro-2-propene-1-ol + NAD+ <=> trans-3-Chloroallyl aldehyde + NADH + H+ (R05233, EC 1.1.1.1). Catalysed by S-(hydroxymethyl)glutathione dehydrogenase / alcohol dehydrogenase: GLE_4842.
cis-3-Chloro-2-propene-1-ol <=> cis-3-Chloroallyl aldehyde. cis-3-Chloro-2-propene-1-ol + NAD+ <=> cis-3-Chloroallyl aldehyde + NADH + H+ (R05234, EC 1.1.1.1). Catalysed by S-(hydroxymethyl)glutathione dehydrogenase / alcohol dehydrogenase: GLE_4842.
Phenylacetaldehyde <=> Phenylacetic acid. Phenylacetaldehyde + NAD+ + H2O <=> Phenylacetic acid + NADH + H+ (R02536, EC 1.2.1.39). Catalysed by phenylacetaldehyde dehydrogenase: GLE_5305.
Benzoylacetyl-CoA <=> Benzoyl-CoA. Benzoylacetyl-CoA + CoA <=> Benzoyl-CoA + Acetyl-CoA (R05506, EC 2.3.1.16). Catalysed by acetyl-CoA acyltransferase: GLE_2914.
3-(3-Hydroxyphenyl)propanoic acid <=> 3-(2,3-Dihydroxyphenyl)propanoate. 3-(3-Hydroxyphenyl)propanoic acid + Oxygen + NADH + H+ <=> 3-(2,3-Dihydroxyphenyl)propanoate + H2O + NAD+ (R06786, EC 1.14.13.127). Catalysed by 3-(3-hydroxy-phenyl)propionate hydroxylase: GLE_5300.
Phenylpropanoate <=> cis-3-(Carboxy-ethyl)-3,5-cyclo-hexadiene-1,2-diol. Phenylpropanoate + Oxygen + NADH + H+ <=> cis-3-(Carboxy-ethyl)-3,5-cyclo-hexadiene-1,2-diol + NAD+ (R06782, EC 1.14.12.19). Catalysed by 3-phenylpropionate/trans-cinnamate dioxygenase ferredoxin component: bnzC.
cis-2-Chloro-4-carboxymethylenebut-2-en-1,4-olide <=> 2-Chloromaleylacetate. cis-2-Chloro-4-carboxymethylenebut-2-en-1,4-olide + H2O <=> 2-Chloromaleylacetate (R05511, EC 3.1.1.45). Catalysed by carboxymethylenebutenolidase: GLE_3138.
trans-4-Carboxymethylenebut-2-en-4-olide <=> 2-Maleylacetate. trans-4-Carboxymethylenebut-2-en-4-olide + H2O <=> 2-Maleylacetate (R06838, EC 3.1.1.45). Catalysed by carboxymethylenebutenolidase: GLE_3138.
2,5-Dichloro-carboxymethylenebut-2-en-4-olide <=> 2,5-Dichloro-4-oxohex-2-enedioate. 2,5-Dichloro-carboxymethylenebut-2-en-4-olide + H2O <=> 2,5-Dichloro-4-oxohex-2-enedioate (R06835, EC 3.1.1.45). Catalysed by carboxymethylenebutenolidase: GLE_3138.
4-Hydroxyphenacyl alcohol <=> 4-Hydroxybenzoate. 4-Hydroxyphenacyl alcohol + Oxygen <=> 4-Hydroxybenzoate + Formate (R01305, EC 1.13.11.41). Catalysed by 2,4'-dihydroxyacetophenone dioxygenase: GLE_4885.
1-Hydroxymethylnaphthalene <=> 1-Naphthaldehyde. 1-Hydroxymethylnaphthalene + NAD+ <=> 1-Naphthaldehyde + NADH + H+ (R06917, EC 1.1.1.1). Catalysed by S-(hydroxymethyl)glutathione dehydrogenase / alcohol dehydrogenase: GLE_4842.
(2-Naphthyl)methanol <=> 2-Naphthaldehyde. (2-Naphthyl)methanol + NAD+ <=> 2-Naphthaldehyde + NADH + H+ (R06927, EC 1.1.1.1). Catalysed by S-(hydroxymethyl)glutathione dehydrogenase / alcohol dehydrogenase: GLE_4842.
2-Phenylacetamide <=> Phenylacetic acid. 2-Phenylacetamide + H2O <=> Phenylacetic acid + Ammonia (R02540, EC 3.5.1.4). Catalysed by amidase: GLE_3761.
Benzamide <=> Benzoate. Benzamide + H2O <=> Benzoate + Ammonia (R05590, EC 3.5.1.4). Catalysed by amidase: GLE_3761.
Trinitrotoluene <=> 4-Hydroxylamino-2,6-dinitrotoluene. Trinitrotoluene + 2 NADPH + 2 H+ <=> 4-Hydroxylamino-2,6-dinitrotoluene + 2 NADP+ + H2O (R08014, EC 1.-.-.-). Catalysed by N-ethylmaleimide reductase: nemA (GLE_5345).
Trinitrotoluene <=> 4-Hydroxylamino-2,6-dinitrotoluene. Trinitrotoluene + 2 NADH + 2 H+ <=> 4-Hydroxylamino-2,6-dinitrotoluene + 2 NAD+ + H2O (R08017, EC 1.-.-.-). Catalysed by N-ethylmaleimide reductase: nemA.
Trinitrotoluene <=> 2-Hydroxylamino-4,6-dinitrotoluene. Trinitrotoluene + 2 NADH + 2 H+ <=> 2-Hydroxylamino-4,6-dinitrotoluene + 2 NAD+ + H2O (R08042, EC 1.-.-.-). Catalysed by N-ethylmaleimide reductase: nemA.
Links (R)-(+)-Citronellal and Citronellate. (R)-(+)-Citronellal + NAD+ + H2O <=> Citronellate + NADH + H+ (R08087, EC 1.2.1.-). Catalysed by citronellol/citronellal dehydrogenase: GLE_0866.
Links (S)-(-)-Citronellal and Citronellate. (S)-(-)-Citronellal + NAD+ + H2O <=> Citronellate + NADH + H+ (R08096, EC 1.2.1.-). Catalysed by citronellol/citronellal dehydrogenase: GLE_0866.
5-Fluoromuconolactone <=> 2-Maleylacetate. 5-Fluoromuconolactone + H2O <=> 2-Maleylacetate + Hydrofluoric acid (R08120, EC 3.1.1.45). Catalysed by carboxymethylenebutenolidase: GLE_3138.
4-Fluoromuconolactone <=> 2-Maleylacetate. 4-Fluoromuconolactone + H2O <=> 2-Maleylacetate + Hydrofluoric acid (R08121, EC 3.1.1.45). Catalysed by carboxymethylenebutenolidase: GLE_3138.
2,3,5-Trichlorodienelactone <=> 2,3,5-Trichloromaleylacetate. 2,3,5-Trichlorodienelactone + H2O <=> 2,3,5-Trichloromaleylacetate (R09136, EC 3.1.1.45). Catalysed by carboxymethylenebutenolidase: GLE_3138.
3-Chloro-2-methyldienelactone <=> 3-Chloro-2-methylmaleylacetate. 3-Chloro-2-methyldienelactone + H2O <=> 3-Chloro-2-methylmaleylacetate (R09220, EC 3.1.1.45). Catalysed by carboxymethylenebutenolidase: GLE_3138.
2-Chloro-5-methyl-cis-dienelactone <=> 2-Chloro-5-methylmaleylacetate. 2-Chloro-5-methyl-cis-dienelactone + H2O <=> 2-Chloro-5-methylmaleylacetate (R09222, EC 3.1.1.45). Catalysed by carboxymethylenebutenolidase: GLE_3138.
Links beta-Citronellol and (R)-(+)-Citronellal. beta-Citronellol + NAD+ <=> (R)-(+)-Citronellal + NADH + H+ (R10125, EC 1.1.1.-). Catalysed by citronellol/citronellal dehydrogenase: GLE_0866.
Links (-)-Citronellol and (S)-(-)-Citronellal. (-)-Citronellol + NAD+ <=> (S)-(-)-Citronellal + NADH + H+ (R10126, EC 1.1.1.-). Catalysed by citronellol/citronellal dehydrogenase: GLE_0866.
2-Aminoethylphosphonate <=> Phosphonoacetaldehyde. 2-Aminoethylphosphonate + Oxygen + H2O <=> Phosphonoacetaldehyde + Ammonia + Hydrogen peroxide (R13389, EC 1.5.3.27). Catalysed by 2-(methylaminoethyl)phosphonate oxidase: GLE_1212.
3,24-Dioxocholest-4-en-26-oyl-CoA <=> 3-Oxochol-4-en-24-oyl-CoA. 3,24-Dioxocholest-4-en-26-oyl-CoA + CoA <=> 3-Oxochol-4-en-24-oyl-CoA + Propanoyl-CoA (R13467, EC 2.3.1.16). Catalysed by acetyl-CoA acyltransferase: GLE_2914.
3,22-Dioxochol-4-en-24-oyl-CoA <=> 3-Oxopregnene-20-carboxyl-CoA. 3,22-Dioxochol-4-en-24-oyl-CoA + CoA <=> 3-Oxopregnene-20-carboxyl-CoA + Acetyl-CoA (R13471, EC 2.3.1.16). Catalysed by acetyl-CoA acyltransferase: GLE_2914.
3-[(3aS,4S,5R,7aS)-5-Hydroxy-7a-methyl-1-oxooctahydro-1H-inden-4-yl]-3-oxopropanoyl-CoA <=> (3aS,4S,5R,7aS)-5-Hydroxy-7a-methyl-1-oxooctahydro-1H-indene-4-carboxyl-CoA + Acetyl-CoA. 3-[(3aS,4S,5R,7aS)-5-Hydroxy-7a-methyl-1-oxooctahydro-1H-inden-4-yl]-3-oxopropanoyl-CoA + CoA <=> (3aS,4S,5R,7aS)-5-Hydroxy-7a-methyl-1-oxooctahydro-1H-indene-4-carboxyl-CoA + Acetyl-CoA (R13479, EC 2.3.1.16). Catalysed by acetyl-CoA acyltransferase: GLE_2914.
9-Carboxy-6-methyl-3,7-dioxononanoyl-CoA <=> 7-Carboxy-4-methyl-5-oxoheptanoyl-CoA. 9-Carboxy-6-methyl-3,7-dioxononanoyl-CoA + CoA <=> 7-Carboxy-4-methyl-5-oxoheptanoyl-CoA + Acetyl-CoA (R13483, EC 2.3.1.16). Catalysed by acetyl-CoA acyltransferase: GLE_2914.

## Modules complete in this genome
Pentose phosphate pathway (Pentose phosphate cycle) (M00004)
Pentose phosphate pathway, oxidative phase, glucose-6P => ribulose-5P (M00006)
Pentose phosphate pathway, non-oxidative phase, fructose-6P => ribose-5P (M00007)
Entner-Doudoroff pathway, glucose-6P => glyceraldehyde-3P + pyruvate (M00008)
Assimilatory sulfate reduction, sulfate => H2S (M00176)
CAM (Crassulacean acid metabolism), dark (M00168)
Methylcitrate cycle (M00982)
